One subsystem of Model Exported from COBRA Toolbox (hongzhonglu/yeast_GEM_multi_omics_analysis), a genome-scale metabolic model of Saccharomyces cerevisiae S288C: 4 reactions and 3 genes.

1. itaconate-CoA ligase (ADP-forming)
   ATP + CoA + itaconate <-> ADP + itaconyl-CoA + phosphate  (cytoplasm)
   Genes: LSC2 and LSC1

2. spontaneous cis-aconitate(3-) to trans-aconitate
   cis-aconitate <-> trans-aconitate  (cytoplasm)

3. spontaneous cis-aconitate(3-) to trans-aconitate
   cis-aconitate <-> trans-aconitate  (cytoplasm)

4. trans-aconitate 3-methyltransferase
   S-adenosyl-L-methionine + trans-aconitate -> (2E)-3-(methoxycarbonyl)pent-2-enedioic acid + S-adenosyl-L-homocysteine  (cytoplasm)
   Genes: TMT1

Genes: LSC2, LSC1, TMT1

Subsystem: C5-branched dibasic acid metabolism